One subsystem of 563192.3 (emmamglass/ProbioticsAndWomensHealth), a genome-scale metabolic model of Bilophila wadsworthia 3_1_6: 17 reactions and 13 genes.
The model file names no subsystems; reactions are grouped by the subsystem or pathway that their identifiers have in BiGG, VMH, KEGG or MetaCyc, so a group may be only a fragment of its pathway.
Identifiers like dvm:DvMF_2034 are KEGG genes, often of other species, which seem to stand in for this genome's matching genes.

- 2,3-Dihydroxy-3-methylvalerate -> 3MOP + H2O in the cytosol. Dihydroxy-Acid Dehydratase (EC 4.2.1.9), encoded by dvm:DvMF_2034.
- 2 Pyruvate + H+ -> CO2 + (2S)-2-hydroxy-2-methyl-3-oxobutanoate in the cytosol. (S)-2-acetolactate pyruvate-lyase (carboxylating) (EC 2.2.1.6, 4.1.3.18), encoded by btrm:SAMEA390648700811 or dvl:Dvul_1692 or rub:GBA63_11955 or dde:Dde_2167 or dpg:DESPIGER_1224.
- NADPH + H+ + (2S)-2-hydroxy-2-methyl-3-oxobutanoate <-> NADP + (2R)-2,3-dihydroxy-3-methylbutanoate in the cytosol. (R)-2,3-Dihydroxy-3-methylbutanoate:NADP+ oxidoreductase (isomerizing) (EC 1.1.1.86), encoded by dvm:DvMF_0155.
- (2R)-2,3-dihydroxy-3-methylbutanoate -> H2O + 3-Methyl-2-oxobutanoate in the cytosol. (R)-2,3-Dihydroxy-3-methylbutanoate hydro-lyase (EC 4.2.1.9), encoded by dvm:DvMF_2034.
- 3-Methyl-2-oxobutanoate + H2O + Acetyl-CoA -> 2-Isopropylmalate + CoA + H+ in the cytosol. 2-Isopropylmalate Synthase (EC 2.3.3.13, 4.1.3.12), encoded by dvm:DvMF_1791 or dvu:DVU1914.
- 2-Isopropylmalate <-> H2O + 2-Isopropylmaleate in the cytosol. Isopropylmalate Isomerase (EC 4.2.1.33), encoded by dvm:DvMF_1793 or dfi:AXF13_00450.
- 3-Isopropylmalate <-> 2-Isopropylmaleate + H2O in the cytosol. Isopropylmalate Isomerase (EC 4.2.1.33), encoded by dvm:DvMF_1793 or dfi:AXF13_00450.
- L-Valine + Pyruvate <-> L-Alanine + 3-Methyl-2-oxobutanoate in the cytosol. Valine--Pyruvate Aminotransferase (EC 2.6.1.66), encoded by lhk:LHK_02491.
- (2S)-2-hydroxy-2-methyl-3-oxobutanoate <-> 2-Oxo-3-hydroxyisovalerate in the cytosol. (S)-2-Acetolactate methylmutase (EC 1.1.1.86, 5.4.99.3), encoded by dvm:DvMF_0155.
- NADP + 2,3-Dihydroxy-isovalerate <-> NADPH + H+ + 2-Oxo-3-hydroxyisovalerate in the cytosol. (R)-2,3-Dihydroxy-3-methylbutanoate:NADP+ oxidoreductase (EC 1.1.1.86), encoded by dvm:DvMF_0155.
- NADP + 2,3-Dihydroxy-3-methylvalerate <-> NADPH + H+ + (R)-3-Hydroxy-3-methyl-2-oxopentanoate in the cytosol. (R)-2,3-Dihydroxy-3-methylpentanoate:NADP+ oxidoreductase (EC 1.1.1.86), encoded by dvm:DvMF_0155.
- 2-Aceto-2-hydroxybutanoate <-> (R)-3-Hydroxy-3-methyl-2-oxopentanoate in the cytosol. (S)-2-Aceto-2-hydroxybutanoate:NADP+ oxidoreductase (isomerizing) (EC 1.1.1.86, 5.4.99.3), encoded by dvm:DvMF_0155.
- D-Citramalate <-> H2O + Citraconate in the cytosol. (R)-2-Methylmalate Hydro-Lyase (EC 4.2.1.35), encoded by dvm:DvMF_1793 or dfi:AXF13_00450.
- Citraconate + H2O <-> D-erythro-3-Methylmalate in the cytosol. 2-methylmaleate hydratase, encoded by dvm:DvMF_1793 or dfi:AXF13_00450.
- NAD + D-erythro-3-Methylmalate -> NADH + CO2 + 2-Oxobutyrate in the cytosol. (2R,3S)-3-methylmalate:NAD+ oxidoreductase (EC 1.1.1.85), encoded by dvu:DVU2985.
- Pyruvate + H+ + 2-Oxobutyrate <-> CO2 + 2-Aceto-2-hydroxybutanoate in the cytosol. Acetolactate Synthase (EC 2.2.1.6), encoded by btrm:SAMEA390648700811 or dvl:Dvul_1692 or rub:GBA63_11955 or dde:Dde_2167 or dpg:DESPIGER_1224.
- NAD + 3-Isopropylmalate <-> 2-isopropyl-3-oxosuccinate + NADH + H+ in the cytosol. (2R,3S)-3-isopropylmalate:NAD+ oxidoreductase (EC 1.1.1.85), encoded by dvu:DVU2985.

Subsystem: Valine, leucine and isoleucine biosynthesis